The Consensus Genome-Scale Metabolic Model of Yeast (hongzhonglu/digital_cell_course): Histidine metabolism
Organism: Saccharomyces cerevisiae S288C
11 reactions and 8 genes.

- ATP + PRPP → 5-phosphoribosyl-ATP + diphosphate in the cytoplasm. ATP phosphoribosyltransferase (EC 2.4.2.17), encoded by HIS1 [YER055C].
- 5-phosphoribosyl-ATP + H2O → 1-(5-phosphoribosyl)-5'-AMP + diphosphate + H+ in the cytoplasm. phosphoribosyl-ATP pyrophosphatase (EC 1.1.1.23, 3.5.4.19, 3.6.1.31), encoded by HIS4 [YCL030C].
- 1-(5-phosphoribosyl)-5'-AMP + H2O → 1-(5-phospho-D-ribosyl)-5-[(5-phospho-D-ribosylamino)methylideneamino]imidazole-4-carboxamide in the cytoplasm. phosphoribosyl-AMP cyclohydrolase (EC 1.1.1.23, 3.5.4.19, 3.6.1.31), encoded by HIS4 [YCL030C]. PMID 7049842.
- 1-(5-phospho-D-ribosyl)-5-[(5-phospho-D-ribosylamino)methylideneamino]imidazole-4-carboxamide → 5-[(5-phospho-1-deoxy-D-ribulos-1-ylamino)methylideneamino]-1-(5-phospho-D-ribosyl)imidazole-4-carboxamide in the cytoplasm. 1-(5-phosphoribosyl)-5-[(5-phosphoribosylamino)methylideneamino)imidazole-4-carboxamide isomerase (EC 5.3.1.16), encoded by HIS6 [YIL020C].
- 5-[(5-phospho-1-deoxy-D-ribulos-1-ylamino)methylideneamino]-1-(5-phospho-D-ribosyl)imidazole-4-carboxamide + L-glutamine → AICAR + D-erythro-1-(imidazol-4-yl)glycerol 3-phosphate + H+ + L-glutamate in the cytoplasm. Imidazole-glycerol-3-phosphate synthase (EC 2.4.2.-, 4.1.3.-), encoded by HIS7 [YBR248C].
- D-erythro-1-(imidazol-4-yl)glycerol 3-phosphate → 3-(imidazol-4-yl)-2-oxopropyl dihydrogen phosphate + H2O in the cytoplasm. imidazoleglycerol-phosphate dehydratase (EC 4.2.1.19), encoded by HIS3 [YOR202W].
- 3-(imidazol-4-yl)-2-oxopropyl dihydrogen phosphate + L-glutamate → 2-oxoglutarate + L-histidinol phosphate in the cytoplasm. histidinol-phosphate transaminase (EC 2.6.1.9), encoded by HIS5 [YIL116W].
- H2O + L-histidinol phosphate → L-histidinol + phosphate in the cytoplasm. histidinol-phosphatase (EC 3.1.3.15), encoded by HIS2 [YFR025C].
- H2O + L-histidinol + 2 NAD → 3 H+ + L-histidine + 2 NADH in the cytoplasm. histidinol dehydrogenase (EC 1.1.1.23, 3.5.4.19, 3.6.1.31), encoded by HIS4 [YCL030C].
- H2O + raffinose → D-fructose + melibiose in the extracellular. raffinose invertase, no gene assigned. PMID 4967422. model.S(612,2007) curated (PR #222)
- S-adenosyl-L-methionine + carnosine ⇌ H+ + S-adenosyl-L-homocysteine + anserine in the cytoplasm. S-adenosyl-L-methionine:carnosine N-methyltransferase (EC 2.1.1.22), encoded by YNL092W. added after new annotation (PR #142)

Genes: HIS6, HIS1, HIS4, HIS2, HIS5, HIS7, HIS3, YNL092W